One subsystem of Path2Models BMID000000141811, a genome-scale metabolic model of Bacillus coagulans 36D1: 33 reactions and 63 genes.
The model assigns no subsystems; reactions are grouped by the KEGG pathway of their KEGG reaction, so a group may be only a fragment of its pathway. Arrows are two-way because the pipeline did not curate directions.

1. D-fructose-1,6-bisphosphate D-glyceraldehyde-3-phosphate-lyase (glycerone-phosphate-forming), EC 4.1.2.13
   D-fructofuranose 1,6-bisphosphate(4-) ⇌ D-glyceraldehyde 3-phosphate + glycerone phosphate  (intracellular)
   Genes: Bcoa_1434 or Bcoa_1843 or MetaCyc_GH5A_1419_MONOMER or MetaCyc_GH5A_1816_MONOMER

2. ATP:glycerone phosphotransferase, EC 2.7.1.29
   H(+) + ADP + glycerone phosphate ⇌ ATP + glycerone  (intracellular)
   Genes: Bcoa_1902 or Bcoa_1903

3. ATP:D-fructose-6-phosphate 1-phosphotransferase, EC 2.7.1.11
   H(+) + D-fructofuranose 1,6-bisphosphate(4-) + ADP ⇌ ATP + beta-D-fructofuranose 6-phosphate(2-)  (intracellular)
   Genes: Bcoa_2516 or Bcoa_1437 or MetaCyc_GH5A_2482_MONOMER

4. D-Fructose-1,6-bisphosphate 1-phosphohydrolase, EC 3.1.3.11
   H2O + D-fructofuranose 1,6-bisphosphate(4-) ⇌ beta-D-fructofuranose 6-phosphate(2-) + phosphate  (intracellular)
   Genes: Bcoa_1437 or Bcoa_2516 or MetaCyc_GH5A_1422_MONOMER

5. D-arabino-hex-3-ulose-6-phosphate isomerase, EC 5.3.1.27
   beta-D-fructofuranose 6-phosphate(2-) ⇌ D-arabino-hex-3-ulose 6-phosphate(2-)  (intracellular)
   Genes: Bcoa_0967 or MetaCyc_GH5A_963_MONOMER

6. D-arabino-hex-3-ulose-6-phosphate formaldehyde-lyase (D-ribulose-5-phosphate-forming), EC 4.1.2.-, 4.1.2.43
   D-ribulose 5-phosphate(2-) + formaldehyde ⇌ D-arabino-hex-3-ulose 6-phosphate(2-)  (intracellular)
   Genes: Bcoa_0968 or MetaCyc_GH5A_964_MONOMER

7. acetyl-CoA:phosphate acetyltransferase, EC 2.3.1.8
   CoA + acetyl phosphate(2-) ⇌ acetyl-CoA(4-) + phosphate  (intracellular)
   Genes: Bcoa_1406 or MetaCyc_GH5A_1391_MONOMER

8. Acetate:CoA ligase (AMP-forming), EC 6.2.1.1
   diphosphate(3-) + AMP + acetyl-CoA(4-) ⇌ CoA + acetate + ATP  (intracellular)
   Genes: Bcoa_1869 or Bcoa_2464 or Bcoa_2494 or MetaCyc_GH5A_1842_MONOMER

9. ATP:acetate phosphotransferase, EC 2.7.2.1, 2.7.2.15
   acetyl phosphate(2-) + ADP ⇌ acetate + ATP  (intracellular)
   Genes: Bcoa_2501 or MetaCyc_GH5A_286_MONOMER or MetaCyc_GH5A_2467_MONOMER

10. pyruvate:ferredoxin 2-oxidoreductase (CoA-acetylating), EC 1.2.7.-, 1.2.7.1
   H(+) + CO(2) + reduced ferredoxin + acetyl-CoA(4-) ⇌ CoA + oxidized ferredoxin + pyruvate  (intracellular)
   Genes: Bcoa_0220 or Bcoa_0221 or Bcoa_0222 or Bcoa_0223 or Bcoa_2164 or Bcoa_2874 or Bcoa_3110 or Bcoa_3111 or Bcoa_3112 or Bcoa_3113

11. ATP:pyruvate,water phosphotransferase, EC 2.7.9.2
   H2O + pyruvate + ATP ⇌ 2 H(+) + AMP + phosphoenolpyruvate + phosphate  (intracellular)
   Genes: Bcoa_2517

12. 2-phospho-D-glycerate hydro-lyase (phosphoenolpyruvate-forming), EC 4.2.1.11
   H2O + phosphoenolpyruvate ⇌ 2-phospho-D-glycerate  (intracellular)
   Genes: Bcoa_2221 or MetaCyc_GH5A_2190_MONOMER

13. 2-Phospho-D-glycerate 2,3-phosphomutase, EC 5.4.2.1, 5.4.2.4
   3-phospho-D-glycerate ⇌ 2-phospho-D-glycerate  (intracellular)
   Genes: Bcoa_2220 or MetaCyc_GH5A_1918_MONOMER or MetaCyc_GH5A_2189_MONOMER

14. ATP:(R)-glycerate 2-phosphotransferase, EC 2.7.1.165, 2.7.1.31
   H(+) + 2-phospho-D-glycerate + ADP ⇌ D-glycerate + ATP  (intracellular)
   Genes: MetaCyc_GH5A_1751_MONOMER

15. phosphate:oxaloacetate carboxy-lyase (adding phosphate;phosphoenolpyruvate-forming), EC 4.1.1.31
   H(+) + oxaloacetate + phosphate ⇌ CO(2) + H2O + phosphoenolpyruvate  (intracellular)
   Genes: Bcoa_0655 or Bcoa_2417

16. Formate:NAD+ oxidoreductase, EC 1.2.1.2
   formate + NAD(+) ⇌ NADH(2-) + CO(2)  (intracellular)
   Genes: Bcoa_2209 or Bcoa_2478 or MetaCyc_GH5A_2178_MONOMER or MetaCyc_GH5A_2444_MONOMER

17. formate:NADP+ oxidoreductase, EC 1.2.1.2, 1.2.1.43
   formate + NADP(+) ⇌ CO(2) + NADPH  (intracellular)
   Genes: Bcoa_2209 or Bcoa_2478 or MetaCyc_GH5A_2178_MONOMER or MetaCyc_GH5A_2444_MONOMER

18. (S)-malate:NAD+ oxidoreductase, EC 1.1.1.299, 1.1.1.37, 1.1.1.38
   H(+) + NADH(2-) + oxaloacetate ⇌ NAD(+) + (S)-malate  (intracellular)
   Genes: Bcoa_2522 or MetaCyc_GH5A_2488_MONOMER

19. (S)-Malate:CoA ligase (ADP-forming), EC 6.2.1.9
   CoA + ATP + (S)-malate ⇌ (S)-malyl-CoA + ADP + phosphate  (intracellular)
   Genes: MetaCyc_GH5A_71_MONOMER

20. (3S)-3-carboxy-3-hydroxypropanoyl-CoA glyoxylate-lyase (acetyl-CoA-forming), EC 4.1.3.24
   acetyl-CoA(4-) + glyoxylate ⇌ (S)-malyl-CoA  (intracellular)

21. 3-Phospho-D-glycerate:NAD+ 2-oxidoreductase, EC 1.1.1.95
   H(+) + NADH(2-) + 3-phospho-hydroxypyruvate ⇌ 3-phospho-D-glycerate + NAD(+)  (intracellular)
   Genes: Bcoa_2065 or MetaCyc_GH5A_2036_MONOMER

22. S-(hydroxymethyl)glutathione dehydrogenase, EC 1.-.-.-, 1.1.1.284
   H(+) + NADH(2-) + S-formylglutathionate(1-) ⇌ S-(hydroxymethyl)glutathione(1-) + NAD(+)  (intracellular)
   Genes: Bcoa_0855 or Bcoa_2597

23. S-(hydroxymethyl)glutathione synthase, EC 4.4.1.22
   formaldehyde + glutathione ⇌ S-(hydroxymethyl)glutathione(1-)  (intracellular)

24. methanol:NAD+ oxidoreductase, EC 1.1.1.244
   H(+) + NADH(2-) + formaldehyde ⇌ methanol + NAD(+)  (intracellular)
   Genes: Bcoa_1834 or Bcoa_2256

25. Methanol:oxygen oxidereductase, EC 1.1.3.13
   hydrogen peroxide + formaldehyde ⇌ methanol + dioxygen  (intracellular)
   Genes: Bcoa_1834 or Bcoa_2256

26. methanol:ferricytochrome-c oxidoreductase, EC 1.1.2.7
   2 H(+) + 2 ferrocytochrome c + formaldehyde ⇌ methanol + 2 ferricytochrome c  (intracellular)
   Genes: Bcoa_1834 or Bcoa_2256

27. (2R)-O-phospho-3-sulfolactate sulfo-lyase, EC 4.4.1.19
   (2R)-2-O-phosphonato-3-sulfonatolactate(4-) ⇌ phosphoenolpyruvate + HSO(3)(-)  (intracellular)
   Genes: Bcoa_3122 or MetaCyc_GH5A_3086_MONOMER

28. (R)-2-phospho-3-sulfolactate phosphohydrolase, EC 3.1.3.71
   (2R)-2-O-phosphonato-3-sulfonatolactate(4-) + H2O ⇌ (R)-3-sulfolactate + phosphate  (intracellular)
   Genes: Bcoa_3121 or MetaCyc_GH5A_3085_MONOMER

29. 3-Phosphoserine:2-oxoglutarate aminotransferase, EC 2.6.1.52
   2-oxoglutarate + O-phospho-L-serine ⇌ 3-phospho-hydroxypyruvate + L-glutamate  (intracellular)

30. O-phospho-L-serine phosphohydrolase, EC 3.1.3.2, 3.1.3.26, 3.1.3.3, 3.1.3.8
   H2O + O-phospho-L-serine ⇌ L-serine + phosphate  (intracellular)

31. 5,10-Methylenetetrahydrofolate:glycine hydroxymethyltransferase, EC 2.1.2.1
   (6R)-5,10-methylenetetrahydrofolate + H2O + glycine ⇌ L-serine + (6S)-5,6,7,8-tetrahydrofolate  (intracellular)
   Genes: Bcoa_1451 or Bcoa_2825 or MetaCyc_GH5A_1436_MONOMER

32. 5,10-methylenetetrahydromethanopterin:glycine hydroxymethyltransferase, EC 2.1.2.-, 2.1.2.1
   H2O + glycine + 5,10-methylenetetrahydromethanopterin(3-) ⇌ L-serine + 5,6,7,8-tetrahydromethanopterin(3-)  (intracellular)
   Genes: Bcoa_1451

33. L-Serine:glyoxylate aminotransferase, EC 2.6.1.45
   L-serine + glyoxylate ⇌ glycine + 3-hydroxypyruvate  (intracellular)
   Genes: Bcoa_1451 or MetaCyc_GH5A_2037_MONOMER

Genes: Bcoa_1434, Bcoa_1843, MetaCyc_GH5A_1419_MONOMER, MetaCyc_GH5A_1816_MONOMER, Bcoa_2221, MetaCyc_GH5A_2190_MONOMER, Bcoa_2220, MetaCyc_GH5A_1918_MONOMER, MetaCyc_GH5A_2189_MONOMER, Bcoa_2516, Bcoa_1437, MetaCyc_GH5A_2482_MONOMER, MetaCyc_GH5A_1422_MONOMER, Bcoa_1869, Bcoa_2464, Bcoa_2494, MetaCyc_GH5A_1842_MONOMER, Bcoa_2522, MetaCyc_GH5A_2488_MONOMER, Bcoa_0968, MetaCyc_GH5A_964_MONOMER, Bcoa_0967, MetaCyc_GH5A_963_MONOMER, Bcoa_2065, MetaCyc_GH5A_2036_MONOMER, Bcoa_1451, Bcoa_2825, MetaCyc_GH5A_1436_MONOMER, Bcoa_1406, MetaCyc_GH5A_1391_MONOMER, Bcoa_2501, MetaCyc_GH5A_286_MONOMER, MetaCyc_GH5A_2467_MONOMER, Bcoa_1902, Bcoa_1903, Bcoa_0655, Bcoa_2417, Bcoa_2209, Bcoa_2478, MetaCyc_GH5A_2178_MONOMER, MetaCyc_GH5A_2444_MONOMER, Bcoa_0855, Bcoa_2597, Bcoa_3122, MetaCyc_GH5A_3086_MONOMER, Bcoa_3121, MetaCyc_GH5A_3085_MONOMER, Bcoa_1834, Bcoa_2256, Bcoa_0220, Bcoa_0221, Bcoa_0222, Bcoa_0223, Bcoa_2164, Bcoa_2874, Bcoa_3110, Bcoa_3111, Bcoa_3112, Bcoa_3113, Bcoa_2517, MetaCyc_GH5A_2037_MONOMER, MetaCyc_GH5A_1751_MONOMER, MetaCyc_GH5A_71_MONOMER

Subsystem: Methane metabolism